One subsystem of Path2Models BMID000000140567, a genome-scale metabolic model of Mycoplasma hyopneumoniae (strain 232): 1 reaction.
The model assigns no subsystems; reactions are grouped by the KEGG pathway of their KEGG reaction, so a group may be only a fragment of its pathway. Arrows are two-way because the pipeline did not curate directions.

1. acetaldehyde:NAD+ oxidoreductase (CoA-acetylating), EC 1.2.1.10
   H(+) + NADH(2-) + acetyl-CoA(4-) <-> CoA + acetaldehyde + NAD(+)  (intracellular)

Subsystem: Dioxin degradation